360106.6 (emmamglass/PATHGENN): D-Alanine metabolism
Organism: Campylobacter fetus subsp. fetus 82-40
4 reactions and 5 genes.
The model file names no subsystems; reactions are grouped by the subsystem or pathway that their identifiers have in BiGG, VMH, KEGG or MetaCyc, so a group may be only a fragment of its pathway.
Gene identifiers with a prefix, such as cff:CFF8240_1580, appear to be sequence matches in KEGG and can belong to other species.

1. ALAR, EC 5.1.1.1
   L-Alanine <=> D-Alanine  (cytosol)
   Genes: cff:CFF8240_1580

2. D-Alanine:poly(ribitol phosphate) ligase (AMP-forming), EC 6.1.1.13
   (Ribitol phosphate)n + ATP + D-Alanine <=> O-D-Alanyl-poly(ribitol phosphate) + PPi + AMP + H+  (cytosol)
   Genes: cfv:CFVI03293_1504 or cff:CFF8240_1464

3. ALAALAr, EC 6.3.2.4
   ATP + 2 D-Alanine => ADP + Phosphate + H+ + Ala-Ala  (cytosol)
   Genes: cff:CFF8240_0808

4. D-Alanine Aminotransferase, EC 2.6.1.21
   2-Oxoglutarate + D-Alanine <=> Pyruvate + D-Glutamate  (cytosol)
   Genes: cff:CFF8240_0563